One subsystem of Mergem of  translated to metanetx (mergem v1.1.0) (natJimenez/eukaryo_methods), a genome-scale metabolic model of an organism or community that the file does not name: 7 reactions and 11 genes.

1. 4,4-dimethyl-5α-cholesta-8-en-3-β-ol:NADP+Δ14-oxidoreductase
   H+ + 4,4-dimethyl-5-α-cholesta-8,14-dien-3-β-ol + NADPH → 4,4-dimethyl-5α-cholesta-8-en-3β-ol + NADP+  (cytosol)
   Genes: gp_EGW__ONE____TWO____TWO____FIVE____ZERO______FOUR____SIX______ONE__ or gp_EGV__NINE____TWO____FIVE____ZERO____ZERO______FOUR____SIX______ONE__

2. 4α-carboxy-4β-methyl-5α-cholesta-8-en-3β-ol:NAD(P)+ 3-oxidoreductase (decarboxylating)
   4α-carboxy-4β-methyl-5α-cholesta-8-en-3β-ol + NAD(P)+ → 4α-methyl-5α-cholesta-8-en-3-one + NAD(P)H + CO2  (cytosol)
   Genes: gp_EGW__ZERO____THREE____EIGHT____SEVEN____THREE______FOUR____SIX______ONE__ or gp_EGV__NINE____FOUR____ONE____THREE____NINE______FOUR____SIX______ONE__ or gp_EGW__ZERO____FIVE____ZERO____NINE____ONE______FOUR____SIX______ONE__

3. 3-keto sterol reductase
   4α-methyl-5α-cholesta-8-en-3-one + NADPH + H+ → 4α-methyl-5α-cholesta-8-en-3-ol + NADP+  (cytosol)
   Genes: gp_EGW__ONE____TWO____FIVE____EIGHT____EIGHT______FOUR____SIX______ONE__ or gp_EGW__ZERO____SIX____ONE____SIX____SEVEN______FOUR____SIX______ONE__ or gp_EGV__NINE____NINE____FOUR____SEVEN____SIX______FOUR____SIX______ONE__

4. 4α-carboxy-5α-cholesta-8-en-3β-ol:NAD(P)+ 3-dehydrogenase (decarboxylating)
   4α-carboxy-5α-cholesta-8-en-3β-ol + NAD(P)+ → 5α-cholesta-8-en-3-one + CO2 + NAD(P)H  (cytosol)
   Genes: gp_EGW__ZERO____THREE____EIGHT____SEVEN____THREE______FOUR____SIX______ONE__ or gp_EGV__NINE____FOUR____ONE____THREE____NINE______FOUR____SIX______ONE__ or gp_EGW__ZERO____FIVE____ZERO____NINE____ONE______FOUR____SIX______ONE__

5. zymostenol 3-dehydrogenase
   H+ + 5α-cholesta-8-en-3-one + NADPH → zymostenol + NADP+  (cytosol)
   Genes: gp_EGW__ONE____TWO____FIVE____EIGHT____EIGHT______FOUR____SIX______ONE__ or gp_EGW__ZERO____SIX____ONE____SIX____SEVEN______FOUR____SIX______ONE__ or gp_EGV__NINE____NINE____FOUR____SEVEN____SIX______FOUR____SIX______ONE__

6. Δ7-cholestenol Δ7-Δ8-isomerase
   lathosterol ⇌ zymostenol  (cytosol)
   Genes: gp_EGW__ZERO____SIX____ONE____ONE____FOUR______FOUR____SIX______ONE__ or gp_EGW__ZERO____FOUR____SIX____ONE____FIVE______FOUR____SIX______ONE__

7. 7-dehydrocholesterol reductase
   7-dehydrocholesterol + NADPH + H+ → cholesterol + NADP+  (cytosol)
   Genes: gp_EGW__ZERO____ONE____NINE____TWO____SEVEN______FOUR____SIX______ONE__

Subsystem: cholesterol biosynthesis II (via 24,25-dihydrolanosterol)